lane122s000604_bin.1.o (franciscozorrilla/soil_auxo): Exchange and demand reactions
Organism: an organism or community that the file does not name
112 reactions.

Boundary reactions, cytosol, leaves the system: Molybdate.

Boundary reactions, extracellular space, both ways: 2,5-diketo-D-gluconate; 4-Aminobenzoate; 4-Hydroxyphenylacetate; 5-Dehydro-D-gluconate; L-alanine-D-glutamate-meso-2,6-diaminoheptanedioate; Alpha L Arabinan; Acetoacetate; Acetaldehyde; Agmatine; D-Alanine; L-Alanine; N-Acetyl-D-glucosamine(anhydrous)N-Acetylmuramic acid; D Arabinose; L-Arabinose; L-Arginine; L-Asparagine; Arsenite; Arsenate; Calcium; Cellobiose; Cys Gly; Choline; Citrate; Chloride; CO2; Coenzyme A; Co2+; Copper; L-Cysteine; L-Cystathionine; Decanoate (n-C10:0); Diacetyl; Deoxyribose; 1-deoxy-D-xylulose; Ethanolamine; Fe2+; Iron (Fe3+); Ferrypyoverdine P putida KT2440 specific; Sn-Glycero-3-phosphoethanolamine; Beta D-Galactose; D-Galactose; Galactitol; D-Glucose; D-Gluconate; D-Glucuronate; L-Glutamine; Beta-1,3/1,4-glucan (Barley, n=4, Glc beta1->3,4 Glc); Beta-1,3/1,4-glucan (Barley, n=6, Glc beta1->3,4 Glc); Glycine betaine; Glycerol 3-phosphate; Reduced glutathione; H2O; Hydrogen sulfide; H+; Hexanesulfonate; L-Homoserine; Hexanoate (n-C6:0); L-Isoleucine; Myo-Inositol; Potassium; Lactose; L-Leucine; Laminaribiose; L-Lysine; Alpha Methyl D glucoside; Maltohexaose; Beta Methylglucoside; Methanol; D-Methionine; L-Methionine; L methionine R oxide; Magnesium; Manganese; Molybdate; Ammonium; Nitrite; Nitrate; O2; Octanoate (n-C8:0); Ornithine; Phenylacetaldehyde; L-Phenylalanine; Phosphate; L-Proline; L-Prolinylglycine; Pentanoate; Putrescine; Pyoverdine P putida specific; D-Ribose; L-Rhamnose; Salmochelin-S4; Salmochelin-S4-Fe-III; D-Sorbitol; Sulfite; Sulfate; Spermidine; Taurine; Thiamin; L-Threonine; Alpha,alpha'-Trehalose 6-phosphate; Thiosulfate; D Tyrosine; Uracil; L-Valine; Xylotriose; D-Xylose; Xylan (4 backbone units, 1 glcur side chain); Xylobiose; Zinc.

Boundary reactions, extracellular space, leaves the system: D-Fructose; L-Tyrosine.